One subsystem of Path2Models BMID000000140587, a genome-scale metabolic model of Staphylococcus haemolyticus (strain JCSC1435): 2 reactions and 2 genes.
The model assigns no subsystems; reactions are grouped by the KEGG pathway of their KEGG reaction, so a group may be only a fragment of its pathway. Arrows are two-way because the pipeline did not curate directions.

- 2-Hydroxy-5-methyl-cis,cis-muconate <=> 5-methyl-2-oxo-3-hexene-1,6-dioate in the intracellular. 2-Hydroxy-5-methyl-cis,cis-muconate 2-Oxo-5-methyl-cis-muconate isomerase (EC 5.3.2.-), encoded by SH1546.
- H(+) + NADH(2-) + acetyl-CoA(4-) <=> CoA + acetaldehyde + NAD(+) in the intracellular. acetaldehyde:NAD+ oxidoreductase (CoA-acetylating) (EC 1.2.1.10), encoded by MetaCyc_GJX7_1049_MONOMER.

Subsystem: Xylene degradation